One subsystem of bin26.mdl (vicru93/Community-scale-metabolic-modelling-in-AD), a genome-scale metabolic model of an organism or community that the file does not name: 6 reactions and 16 genes.
The model file names no subsystems; reactions are grouped by the subsystem or pathway that their identifiers have in BiGG, VMH, KEGG or MetaCyc, so a group may be only a fragment of its pathway.

reaction | equation | compartment | EC | gene rule | PMID
3-oxo-glutaryl-[acp] methyl ester synthase | Malonyl-acyl-carrierprotein- + Malonyl-acp-methyl-ester <=> CO2 + ACP + 3-Ketoglutaryl-ACP-methyl-ester | cytosol | - | (bin26.fa_assembly.RAST.CDS.836 and bin26.fa_assembly.RAST.CDS.836_mRNA) or (bin26.fa_assembly.RAST.CDS.1361 and bin26.fa_assembly.RAST.CDS.884 and bin26.fa_assembly.RAST.CDS.830 and bin26.fa_assembly.RAST.CDS.842 and bin26.fa_assembly.RAST.CDS.1361_mRNA and bin26.fa_assembly.RAST.CDS.884_mRNA and bin26.fa_assembly.RAST.CDS.830_mRNA and bin26.fa_assembly.RAST.CDS.842_mRNA) | -
3-oxo-glutaryl-[acp] methyl ester reductase | NADPH + H+ + 3-Ketoglutaryl-ACP-methyl-ester <=> NADP + 3-Hydroxyglutaryl-ACP-methyl-ester | cytosol | 1.1.1.100 | bin26.fa_assembly.RAST.CDS.1810 | -
RXN-11477 | 3-Hydroxyglutaryl-ACP-methyl-ester => H2O + Enoylglutaryl-ACP-methyl-esters | cytosol | 4.2.1.59 | bin26.fa_assembly.RAST.CDS.883_mRNA and bin26.fa_assembly.RAST.CDS.308 and bin26.fa_assembly.RAST.CDS.883 | -
RXN-11479 | Malonyl-acyl-carrierprotein- + Glutaryl-ACP-methyl-esters => CO2 + ACP + 3-Ketopimeloyl-ACP-methyl-esters | cytosol | 2.3.1.41 | bin26.fa_assembly.RAST.CDS.836 and bin26.fa_assembly.RAST.CDS.836_mRNA | -
3-oxo-pimeloyl-[acp] methyl ester reductase | NADPH + H+ + 3-Ketopimeloyl-ACP-methyl-esters <=> NADP + 3-hydroxypimeloyl-ACP-methyl-esters | cytosol | 1.1.1.100 | (bin26.fa_assembly.RAST.CDS.848 and bin26.fa_assembly.RAST.CDS.848_mRNA) or bin26.fa_assembly.RAST.CDS.1810 | -
RXN-11481 | 3-hydroxypimeloyl-ACP-methyl-esters => H2O + Enoylpimeloyl-ACP-methyl-esters | cytosol | 4.2.1.59 | bin26.fa_assembly.RAST.CDS.883_mRNA and bin26.fa_assembly.RAST.CDS.308 and bin26.fa_assembly.RAST.CDS.883 | -

Genes: bin26.fa_assembly.RAST.CDS.1810, bin26.fa_assembly.RAST.CDS.836, bin26.fa_assembly.RAST.CDS.836_mRNA, bin26.fa_assembly.RAST.CDS.1361, bin26.fa_assembly.RAST.CDS.884, bin26.fa_assembly.RAST.CDS.830, bin26.fa_assembly.RAST.CDS.842, bin26.fa_assembly.RAST.CDS.1361_mRNA, bin26.fa_assembly.RAST.CDS.884_mRNA, bin26.fa_assembly.RAST.CDS.830_mRNA, bin26.fa_assembly.RAST.CDS.842_mRNA, bin26.fa_assembly.RAST.CDS.848, bin26.fa_assembly.RAST.CDS.848_mRNA, bin26.fa_assembly.RAST.CDS.883_mRNA, bin26.fa_assembly.RAST.CDS.308, bin26.fa_assembly.RAST.CDS.883

Subsystem: biotin biosynthesis I